De Novo Triacylglycerol Biosynthesis TG(20:0/22:0/i-16:0) (SMP0105551, PW106592)

Organism: Rattus norvegicus
Category: Metabolic

Description
A triglyceride (TG, triacylglycerol, TAG, or triacylglyceride) is an ester derived from glycerol and three fatty acids. Triglycerides are the main constituents of body fat in humans and other animals, as well as vegetable fat. They are also present in the blood to enable the bidirectional transference of adipose fat and blood glucose from the liver, and are a major component of human skin oils (Wikipedia). De novo biosynthesis of triglycerides is also known as the phosphatidic acid pathway, and it is mainly associated with the liver and adipose tissue. All membrane-localized enzymes are coloured dark green in the image. First, dihydroxyacetone phosphate (or glycerone phosphate) from glycolysis is used by the cytosolic enzyme glycerol-3-phosphate dehydrogenase [NAD(+)] to synthesize sn-glycerol 3-phosphate. Second, the mitochondrial outer membrane enzyme glycerol-3-phosphate acyltransferase esterifies an acyl-group to the sn-1 position of sn-glycerol 3-phosphate to form 1-acyl-sn-glycerol 3-phosphate (lysophosphatidic acid or LPA). The next three steps are localized to the endoplasmic reticulum membrane. The enzyme 1-acyl-sn-glycerol-3-phosphate acyltransferase converts LPA into phosphatidic acid (1,2-diacyl-sn-glycerol 3-phosphate) by esterifying an acyl-group to the sn-2 position of the glycerol backbone. Next, magnesium-dependent phosphatidate phosphatase catalyzes the conversion of phosphatidic acid into diacylglycerol. Last, the enzyme diacylglycerol O-acyltransferase synthesizes triacylglycerol from diacylglycerol and a fatty acyl-CoA.

Proteins
Glycerol-3-phosphate dehydrogenase [NAD(+)] (Gpd1l, D3ZAP9); Glycerol-3-phosphate acyltransferase 2, mitochondrial (Gpat2, D3ZI76); 1-acylglycerol-3-phosphate O-acyltransferase 1; Lipin 2; Diacylglycerol O-acyltransferase 1 (Dgat1, Q9ERM3)

Metabolites
Coenzyme A; DG(20:0/22:0/0:0); Dihydroxyacetone phosphate; Docosanoyl-CoA; Eicosanoyl-CoA; Glycerol 3-phosphate; Hydrogen Ion; Isohexadecanoyl-CoA; LPA(20:0/0:0); NAD; NADH; PA(20:0/22:0); Phosphate; TG(20:0/22:0/i-16:0); Water

Steps
1. NADH + Dihydroxyacetone phosphate + Hydrogen Ion => NAD + Glycerol 3-phosphate; enzyme: Glycerol-3-phosphate dehydrogenase [NAD(+)], cytoplasmic (Gpd1l)
2. Eicosanoyl-CoA + Glycerol 3-phosphate => Coenzyme A + LPA(20:0/0:0); enzyme: Glycerol-3-phosphate acyltransferase 2, mitochondrial (Gpat2)
3. Transport: LPA(20:0/0:0) [Mitochondrial Outer Membrane] => LPA(20:0/0:0) [Endoplasmic Reticulum Membrane]
4. LPA(20:0/0:0) + Docosanoyl-CoA => Coenzyme A + PA(20:0/22:0); enzyme: 1-acylglycerol-3-phosphate O-acyltransferase 1
5. Water + PA(20:0/22:0) => Phosphate + DG(20:0/22:0/0:0); enzyme: Lipin 2
6. Isohexadecanoyl-CoA + DG(20:0/22:0/0:0) => Coenzyme A + TG(20:0/22:0/i-16:0); enzyme: Diacylglycerol O-acyltransferase (Dgat1)

Linked pathways
Glycolysis via Dihydroxyacetone phosphate